A KEGG organism pathway
Organism: Parasphingopyxis sp. CP4 (Prokaryotes > Bacteria > Alphaproteobacteria > Parasphingopyxis)
Derived from the reference map by orthology, which does not show that the pathway is active here.
Only part of this genome's gene assignments is listed here. (part 4 of 7)

Reaction sequence 58 (genes listed for only part of it)
6) 2-C-Methyl-D-erythritol 2,4-cyclodiphosphate <=> 1-Hydroxy-2-methyl-2-butenyl 4-diphosphate. 2-C-Methyl-D-erythritol 2,4-cyclodiphosphate + 2 Reduced ferredoxin <=> 1-Hydroxy-2-methyl-2-butenyl 4-diphosphate + H2O + 2 Oxidized ferredoxin (R08689, EC 1.17.7.1). Catalysed by (E)-4-hydroxy-3-methylbut-2-enyl-diphosphate synthase: ispG (HFP51_10270). Alternatively: 1-Hydroxy-2-methyl-2-butenyl 4-diphosphate + H2O + Oxidized flavodoxin <=> 2-C-Methyl-D-erythritol 2,4-cyclodiphosphate + Reduced flavodoxin (R10859, EC 1.17.7.3). Catalysed by (E)-4-hydroxy-3-methylbut-2-enyl-diphosphate synthase: ispG.
7) 1-Hydroxy-2-methyl-2-butenyl 4-diphosphate <=> Isopentenyl diphosphate. 1-Hydroxy-2-methyl-2-butenyl 4-diphosphate + 2 Reduced ferredoxin + 2 H+ <=> Isopentenyl diphosphate + 2 Oxidized ferredoxin + H2O (R05884, EC 1.17.7.4). Catalysed by 4-hydroxy-3-methylbut-2-en-1-yl diphosphate reductase: ispH (HFP51_06065).
8) Isopentenyl diphosphate <=> Dimethylallyl diphosphate. Reaction R01123.

Reaction sequence 59 (genes listed for only part of it)
1) Malonyl-[acyl-carrier protein] <=> Malonyl-[acp] methyl ester. Reaction R09543.
2) Malonyl-[acp] methyl ester <=> 3-Ketoglutaryl-[acp] methyl ester. Malonyl-[acp] methyl ester + Malonyl-[acyl-carrier protein] <=> 3-Ketoglutaryl-[acp] methyl ester + CO2 + Acyl-carrier protein (R10115, EC 2.3.1.179). Catalysed by 3-oxoacyl-[acyl-carrier-protein] synthase II: fabF.
3) 3-Ketoglutaryl-[acp] methyl ester <=> 3-Hydroxyglutaryl-[acp] methyl ester. 3-Ketoglutaryl-[acp] methyl ester + NADPH + H+ <=> 3-Hydroxyglutaryl-[acp] methyl ester + NADP+ (R10116, EC 1.1.1.100). Catalysed by 3-oxoacyl-[acyl-carrier protein] reductase: HFP51_00445, fabG, HFP51_07415, HFP51_08875, HFP51_14090.
4) 3-Hydroxyglutaryl-[acp] methyl ester <=> Enoylglutaryl-[acp] methyl ester. 3-Hydroxyglutaryl-[acp] methyl ester <=> Enoylglutaryl-[acp] methyl ester + H2O (R10117, EC 4.2.1.59). Catalysed by 3-hydroxyacyl-[acyl-carrier-protein] dehydratase: fabZ.
5) Enoylglutaryl-[acp] methyl ester <=> Glutaryl-[acp] methyl ester. Enoylglutaryl-[acp] methyl ester + NADPH + H+ <=> Glutaryl-[acp] methyl ester + NADP+ (R10118, EC 1.3.1.10). Catalysed by enoyl-[acyl-carrier protein] reductase I: fabI.
6) Glutaryl-[acp] methyl ester <=> 3-Ketopimeloyl-[acp] methyl ester. Glutaryl-[acp] methyl ester + Malonyl-[acyl-carrier protein] <=> 3-Ketopimeloyl-[acp] methyl ester + CO2 + Acyl-carrier protein (R10119, EC 2.3.1.179). Catalysed by 3-oxoacyl-[acyl-carrier-protein] synthase II: fabF.
7) 3-Ketopimeloyl-[acp] methyl ester <=> 3-Hydroxypimeloyl-[acp] methyl ester. 3-Ketopimeloyl-[acp] methyl ester + NADPH + H+ <=> 3-Hydroxypimeloyl-[acp] methyl ester + NADP+ (R10120, EC 1.1.1.100). Catalysed by 3-oxoacyl-[acyl-carrier protein] reductase: HFP51_00445, fabG, HFP51_07415, HFP51_08875, HFP51_14090.
8) 3-Hydroxypimeloyl-[acp] methyl ester <=> Enoylpimeloyl-[acp] methyl ester. 3-Hydroxypimeloyl-[acp] methyl ester <=> Enoylpimeloyl-[acp] methyl ester + H2O (R10121, EC 4.2.1.59). Catalysed by 3-hydroxyacyl-[acyl-carrier-protein] dehydratase: fabZ.
9) Enoylpimeloyl-[acp] methyl ester <=> Pimeloyl-[acyl-carrier protein] methyl ester. Enoylpimeloyl-[acp] methyl ester + NADPH + H+ <=> Pimeloyl-[acyl-carrier protein] methyl ester + NADP+ (R10122, EC 1.3.1.10). Catalysed by enoyl-[acyl-carrier protein] reductase I: fabI.
10) Pimeloyl-[acyl-carrier protein] methyl ester <=> Pimeloyl-[acyl-carrier protein]. Reaction R09725.

Reaction sequence 60 (genes listed for only part of it)
1) GTP <=> Formamidopyrimidine nucleoside triphosphate. Reaction R00428 (folE), as in step 1 of reaction sequence 4.
2) Formamidopyrimidine nucleoside triphosphate <=> 2,5-Diaminopyrimidine nucleoside triphosphate. Reaction R05046 (folE), as in step 2 of reaction sequence 4.
3) 2,5-Diaminopyrimidine nucleoside triphosphate <=> 2,5-Diamino-6-(5'-triphosphoryl-3',4'-trihydroxy-2'-oxopentyl)-amino-4-oxopyrimidine. Reaction R05048 (folE), as in step 3 of reaction sequence 4.
4) 2,5-Diamino-6-(5'-triphosphoryl-3',4'-trihydroxy-2'-oxopentyl)-amino-4-oxopyrimidine <=> 7,8-Dihydroneopterin 3'-triphosphate. Reaction R04639 (folE), as in step 4 of reaction sequence 4.
5) 7,8-Dihydroneopterin 3'-triphosphate <=> 6-Carboxy-5,6,7,8-tetrahydropterin. Reaction R09959.
6) 6-Carboxy-5,6,7,8-tetrahydropterin <=> 7-Carboxy-7-carbaguanine. 6-Carboxy-5,6,7,8-tetrahydropterin <=> 7-Carboxy-7-carbaguanine + Ammonia (R10002, EC 4.3.99.3). Catalysed by 7-carboxy-7-deazaguanine synthase: queE (HFP51_06260).
7) 7-Carboxy-7-carbaguanine <=> 7-Cyano-7-carbaguanine. 2 ATP + Ammonia + 7-Carboxy-7-carbaguanine <=> 2 AMP + 2 Diphosphate + 7-Cyano-7-carbaguanine (R09978, EC 6.3.4.20). Catalysed by 7-cyano-7-deazaguanine synthase: queC (HFP51_06265).
8) 7-Cyano-7-carbaguanine <=> 7-Aminomethyl-7-carbaguanine. 7-Aminomethyl-7-carbaguanine + 2 NADP+ <=> 7-Cyano-7-carbaguanine + 2 NADPH + 2 H+ (R07605, EC 1.7.1.13). Catalysed by 7-cyano-7-deazaguanine reductase: queF (HFP51_00755).

Reaction sequence 61
1) L-Glutamine <=> Carbamoyl phosphate. 2 ATP + L-Glutamine + HCO3- + H2O <=> 2 ADP + Orthophosphate + L-Glutamate + Carbamoyl phosphate (R00575, EC 6.3.5.5). Catalysed by carbamoyl-phosphate synthase large subunit: carB (HFP51_04730); carbamoyl-phosphate synthase small subunit: carA (HFP51_04740).
2) Carbamoyl phosphate <=> N-Carbamoyl-L-aspartate. Carbamoyl phosphate + L-Aspartate <=> Orthophosphate + N-Carbamoyl-L-aspartate (R01397, EC 2.1.3.2). Catalysed by aspartate carbamoyltransferase catalytic subunit: HFP51_03100.
3) N-Carbamoyl-L-aspartate <=> (S)-Dihydroorotate. (S)-Dihydroorotate + H2O <=> N-Carbamoyl-L-aspartate (R01993, EC 3.5.2.3). Catalysed by dihydroorotase: HFP51_03095, pyrC (HFP51_12775).
4) (S)-Dihydroorotate <=> Orotate. (S)-Dihydroorotate + Quinone <=> Orotate + Hydroquinone (R01868, EC 1.3.5.2). Catalysed by dihydroorotate dehydrogenase: HFP51_10795.
5) Orotate + 5-Phospho-alpha-D-ribose 1-diphosphate <=> Orotidine 5'-phosphate. Orotidine 5'-phosphate + Diphosphate <=> Orotate + 5-Phospho-alpha-D-ribose 1-diphosphate (R01870, EC 2.4.2.10). Catalysed by orotate phosphoribosyltransferase: HFP51_09075.
6) Orotidine 5'-phosphate <=> UMP. Orotidine 5'-phosphate <=> UMP + CO2 (R00965, EC 4.1.1.23). Catalysed by orotidine-5'-phosphate decarboxylase: pyrF (HFP51_03800).

Reaction sequence 62 (genes listed for only part of it)
1) Chorismate <=> 4-Hydroxybenzoate. Reaction R01302.
2) 4-Hydroxybenzoate + all-trans-Polyprenyl diphosphate <=> 4-Hydroxy-3-polyprenylbenzoate. all-trans-Polyprenyl diphosphate + 4-Hydroxybenzoate <=> 4-Hydroxy-3-polyprenylbenzoate + Diphosphate (R05000, EC 2.5.1.39). Catalysed by 4-hydroxybenzoate polyprenyltransferase: HFP51_00695.
3) 4-Hydroxy-3-polyprenylbenzoate <=> 2-Polyprenylphenol. Reaction R04985.
4) 2-Polyprenylphenol <=> 2-Polyprenyl-6-hydroxyphenol. Reaction R08768.
5) 2-Polyprenyl-6-hydroxyphenol <=> 2-Polyprenyl-6-methoxyphenol. 2-Polyprenyl-6-hydroxyphenol + S-Adenosyl-L-methionine <=> 2-Polyprenyl-6-methoxyphenol + S-Adenosyl-L-homocysteine (R08769, EC 2.1.1.222). Catalysed by 2-polyprenyl-6-hydroxyphenyl methylase / 3-demethylubiquinone-9 3-methyltransferase: ubiG (HFP51_07775).
6) 2-Polyprenyl-6-methoxyphenol <=> 2-Methoxy-6-all-trans-polyprenyl-1,4-benzoquinol. 2-Polyprenyl-6-methoxyphenol + Oxygen <=> 2-Methoxy-6-all-trans-polyprenyl-1,4-benzoquinol + H2O (R12658, EC 1.14.13.-). Catalysed by 2-octaprenyl-6-methoxyphenol hydroxylase: HFP51_11365.
7) 2-Methoxy-6-all-trans-polyprenyl-1,4-benzoquinol <=> 5-Methoxy-2-methyl-3-(all-trans-polyprenyl)benzene-1,4-diol. S-Adenosyl-L-methionine + 2-Methoxy-6-all-trans-polyprenyl-1,4-benzoquinol <=> S-Adenosyl-L-homocysteine + 5-Methoxy-2-methyl-3-(all-trans-polyprenyl)benzene-1,4-diol (R09737, EC 2.1.1.201). Catalysed by demethylmenaquinone methyltransferase / 2-methoxy-6-polyprenyl-1,4-benzoquinol methylase: HFP51_05825.
8) 5-Methoxy-2-methyl-3-(all-trans-polyprenyl)benzene-1,4-diol <=> 3-Demethylubiquinol. 5-Methoxy-2-methyl-3-(all-trans-polyprenyl)benzene-1,4-diol + Reduced acceptor + Oxygen <=> 3-Demethylubiquinol + Acceptor + H2O (R12067, EC 1.14.99.60). Catalysed by 3-demethoxyubiquinol 3-hydroxylase: HFP51_07880.
9) 3-Demethylubiquinol <=> Ubiquinol. S-Adenosyl-L-methionine + 3-Demethylubiquinol <=> S-Adenosyl-L-homocysteine + Ubiquinol (R12657, EC 2.1.1.64). Catalysed by 2-polyprenyl-6-hydroxyphenyl methylase / 3-demethylubiquinone-9 3-methyltransferase: ubiG.

Reaction sequence 63 (genes listed for only part of it)
1) L-Glutamyl-tRNA(Glu) <=> (S)-4-Amino-5-oxopentanoate. Reaction R04109.
2) (S)-4-Amino-5-oxopentanoate <=> 5-Aminolevulinate. Reaction R02272.
3) 5-Aminolevulinate <=> Porphobilinogen. Reaction R00036 (hemB), as in step 4 of reaction sequence 53.
4) Porphobilinogen <=> Hydroxymethylbilane. Reaction R00084 (hemC), as in step 5 of reaction sequence 53.
5) Hydroxymethylbilane <=> Uroporphyrinogen III. Reaction R03165 (HFP51_11475), as in step 6 of reaction sequence 53.
6) Uroporphyrinogen III <=> Precorrin 2. 2 S-Adenosyl-L-methionine + Uroporphyrinogen III <=> 2 S-Adenosyl-L-homocysteine + Precorrin 2 (R03194, EC 2.1.1.107). Catalysed by uroporphyrin-III C-methyltransferase / precorrin-2 dehydrogenase / sirohydrochlorin ferrochelatase: HFP51_10700; uroporphyrin-III C-methyltransferase: cobA (HFP51_03160).
7) Precorrin 2 <=> Sirohydrochlorin. Precorrin 2 + NAD+ <=> Sirohydrochlorin + NADH + H+ (R03947, EC 1.3.1.76). Catalysed by uroporphyrin-III C-methyltransferase / precorrin-2 dehydrogenase / sirohydrochlorin ferrochelatase: HFP51_10700.
8) Sirohydrochlorin <=> Siroheme. Siroheme + 2 H+ <=> Fe2+ + Sirohydrochlorin (R02864, EC 4.99.1.4). Catalysed by uroporphyrin-III C-methyltransferase / precorrin-2 dehydrogenase / sirohydrochlorin ferrochelatase: HFP51_10700.

Reaction sequence 64 (genes listed for only part of it)
1) Phenylacetic acid <=> Phenylacetyl-CoA. ATP + Phenylacetic acid + CoA <=> AMP + Diphosphate + Phenylacetyl-CoA (R02539, EC 6.2.1.30). Catalysed by phenylacetate-CoA ligase: HFP51_13400.
2) Phenylacetyl-CoA <=> 2-(1,2-Epoxy-1,2-dihydrophenyl)acetyl-CoA. Reaction R09838.
3) 2-(1,2-Epoxy-1,2-dihydrophenyl)acetyl-CoA <=> 2-Oxepin-2(3H)-ylideneacetyl-CoA (R09837, EC 5.3.3.18). Catalysed by 2-(1,2-epoxy-1,2-dihydrophenyl)acetyl-CoA isomerase: HFP51_06430.
4) 2-Oxepin-2(3H)-ylideneacetyl-CoA <=> 3-Oxo-5,6-dehydrosuberyl-CoA semialdehyde. Reaction R09836.
5) 3-Oxo-5,6-dehydrosuberyl-CoA semialdehyde <=> 3-Oxo-5,6-dehydrosuberyl-CoA. Reaction R09820.
6) 3-Oxo-5,6-dehydrosuberyl-CoA <=> 5-Carboxy-2-pentenoyl-CoA. 3-Oxo-5,6-dehydrosuberyl-CoA + CoA <=> 5-Carboxy-2-pentenoyl-CoA + Acetyl-CoA (R09839, EC 2.3.1.223). Catalysed by 2-(1,2-epoxy-1,2-dihydrophenyl)acetyl-CoA isomerase: HFP51_06430.
7) 5-Carboxy-2-pentenoyl-CoA <=> (3S)-3-Hydroxyadipyl-CoA. 5-Carboxy-2-pentenoyl-CoA + H2O <=> (3S)-3-Hydroxyadipyl-CoA (R06942, EC 4.2.1.17). Catalysed by enoyl-CoA hydratase: HFP51_06455, HFP51_13665.
8) (3S)-3-Hydroxyadipyl-CoA <=> 3-Oxoadipyl-CoA. (3S)-3-Hydroxyadipyl-CoA + NAD+ <=> 3-Oxoadipyl-CoA + NADH + H+ (R06941, EC 1.1.1.157). Catalysed by 3-hydroxybutyryl-CoA dehydrogenase: HFP51_10660.
9) 3-Oxoadipyl-CoA <=> Succinyl-CoA. Succinyl-CoA + Acetyl-CoA <=> CoA + 3-Oxoadipyl-CoA (R00829, EC 2.3.1.16). Catalysed by acetyl-CoA acyltransferase: HFP51_01400, HFP51_02200, HFP51_10005.

Reaction sequence 65 (genes listed for only part of it)
1) Sulfur-carrier protein <=> Adenylyl-[sulfur-carrier protein]. Reaction R07459.
2) Adenylyl-[sulfur-carrier protein] <=> Thiocarboxy-[sulfur-carrier protein]. Reaction R07461.
3) New starting compound: L-Tyrosine <=> Iminoglycine. Reaction R10246.
4) 1-Deoxy-D-xylulose 5-phosphate + Iminoglycine + Thiocarboxy-[sulfur-carrier protein] <=> 2-[(2R,5Z)-2-Carboxy-4-methylthiazol-5(2H)-ylidene]ethyl phosphate. 1-Deoxy-D-xylulose 5-phosphate + Iminoglycine + Thiocarboxy-[sulfur-carrier protein] <=> 2-[(2R,5Z)-2-Carboxy-4-methylthiazol-5(2H)-ylidene]ethyl phosphate + Sulfur-carrier protein + 2 H2O (R10247, EC 2.8.1.10). Catalysed by thiazole synthase: thiS (HFP51_07070).
5) 2-[(2R,5Z)-2-Carboxy-4-methylthiazol-5(2H)-ylidene]ethyl phosphate <=> 2-(2-Carboxy-4-methylthiazol-5-yl)ethyl phosphate. Reaction R09977.
6) New starting compound: Aminoimidazole ribotide <=> 4-Amino-2-methyl-5-(phosphooxymethyl)pyrimidine. Aminoimidazole ribotide + S-Adenosyl-L-methionine <=> 4-Amino-2-methyl-5-(phosphooxymethyl)pyrimidine + 5'-Deoxyadenosine + L-Methionine + Formate + CO (R03472, EC 4.1.99.17). Catalysed by phosphomethylpyrimidine synthase: thiC (HFP51_11750).
7) 4-Amino-2-methyl-5-(phosphooxymethyl)pyrimidine <=> 4-Amino-5-hydroxymethyl-2-methylpyrimidine diphosphate. ATP + 4-Amino-2-methyl-5-(phosphooxymethyl)pyrimidine <=> ADP + 4-Amino-5-hydroxymethyl-2-methylpyrimidine diphosphate (R04509, EC 2.7.4.7). Catalysed by hydroxymethylpyrimidine/phosphomethylpyrimidine kinase: thiD (HFP51_01775).
8) 4-Amino-5-hydroxymethyl-2-methylpyrimidine diphosphate + 2-(2-Carboxy-4-methylthiazol-5-yl)ethyl phosphate <=> Thiamin monophosphate. 4-Amino-5-hydroxymethyl-2-methylpyrimidine diphosphate + 2-(2-Carboxy-4-methylthiazol-5-yl)ethyl phosphate <=> Thiamin monophosphate + Diphosphate + CO2 (R10712, EC 2.5.1.3). Catalysed by thiamine-phosphate pyrophosphorylase: HFP51_05615, HFP51_11335.
9) Thiamin monophosphate <=> Thiamin diphosphate. ATP + Thiamin monophosphate <=> ADP + Thiamin diphosphate (R00617, EC 2.7.4.16). Catalysed by thiamine-monophosphate kinase: thiL (HFP51_09520).

Reaction sequence 66 (genes listed for only part of it)
1) D-Erythrose 4-phosphate <=> 4-Phospho-D-erythronate. Reaction R01825.
2) 4-Phospho-D-erythronate <=> 2-Oxo-3-hydroxy-4-phosphobutanoate. Reaction R04210.
3) 2-Oxo-3-hydroxy-4-phosphobutanoate <=> O-Phospho-4-hydroxy-L-threonine. O-Phospho-4-hydroxy-L-threonine + 2-Oxoglutarate <=> 2-Oxo-3-hydroxy-4-phosphobutanoate + L-Glutamate (R05085, EC 2.6.1.52). Catalysed by phosphoserine aminotransferase: HFP51_07955.
4) O-Phospho-4-hydroxy-L-threonine <=> 2-Amino-3-oxo-4-phosphonooxybutyrate. O-Phospho-4-hydroxy-L-threonine + NAD+ <=> 2-Amino-3-oxo-4-phosphonooxybutyrate + NADH + H+ (R05681, EC 1.1.1.262). Catalysed by 4-hydroxythreonine-4-phosphate dehydrogenase: pdxA (HFP51_04135).
5) 2-Amino-3-oxo-4-phosphonooxybutyrate <=> 3-Amino-2-oxopropyl phosphate. 2-Amino-3-oxo-4-phosphonooxybutyrate <=> 3-Amino-2-oxopropyl phosphate + CO2 (R07406, EC 1.1.1.262). Catalysed by 4-hydroxythreonine-4-phosphate dehydrogenase: pdxA.
6) 3-Amino-2-oxopropyl phosphate <=> Pyridoxine phosphate. 3-Amino-2-oxopropyl phosphate + 1-Deoxy-D-xylulose 5-phosphate <=> Pyridoxine phosphate + Orthophosphate + 2 H2O (R05838, EC 2.6.99.2). Catalysed by pyridoxine 5-phosphate synthase: HFP51_09085.
7) Pyridoxine phosphate <=> Pyridoxal phosphate. Pyridoxine phosphate + Oxygen <=> Hydrogen peroxide + Pyridoxal phosphate (R00278, EC 1.4.3.5). Catalysed by pyridoxamine 5'-phosphate oxidase: pdxH (HFP51_08025).

Reaction sequence 67 (genes listed for only part of it)
1) L-Tryptophan <=> L-Formylkynurenine. L-Tryptophan + Oxygen <=> L-Formylkynurenine (R00678, EC 1.13.11.11). Catalysed by tryptophan 2,3-dioxygenase: HFP51_13855.
2) L-Formylkynurenine <=> L-Kynurenine. Reaction R01959.
3) L-Kynurenine <=> 3-Hydroxy-L-kynurenine. Reaction R01960.
4) 3-Hydroxy-L-kynurenine <=> 3-Hydroxyanthranilate. 3-Hydroxy-L-kynurenine + H2O <=> 3-Hydroxyanthranilate + L-Alanine (R02668, EC 3.7.1.3). Catalysed by kynureninase: kynU (HFP51_06625).
5) 3-Hydroxyanthranilate <=> 2-Amino-3-carboxymuconate semialdehyde. Reaction R02665.
6) 2-Amino-3-carboxymuconate semialdehyde <=> Quinolinate. Quinolinate + H2O <=> 2-Amino-3-carboxymuconate semialdehyde (R04293). Non-enzymatic.
7) Quinolinate <=> Nicotinate D-ribonucleotide. Reaction R03348 (nadC), as in step 3 of reaction sequence 22.
8) Nicotinate D-ribonucleotide <=> Deamino-NAD+. Reaction R03005 (HFP51_07850, HFP51_00360), as in step 4 of reaction sequence 22.
9) Deamino-NAD+ <=> NAD+. Reaction R00189 (HFP51_10995), as in step 5 of reaction sequence 22.

Reaction sequence 68 (genes listed for only part of it)
1) Oxaloacetate + Propanoyl-CoA <=> 2-Methylcitrate. Reaction R00931.
2) 2-Methylcitrate <=> 2-Methyl-trans-aconitate. Reaction R11263.
3) 2-Methyl-trans-aconitate <=> (Z)-But-2-ene-1,2,3-tricarboxylate. Reaction R11264.
4) (Z)-But-2-ene-1,2,3-tricarboxylate <=> (2S,3R)-3-Hydroxybutane-1,2,3-tricarboxylate. (2S,3R)-3-Hydroxybutane-1,2,3-tricarboxylate <=> (Z)-But-2-ene-1,2,3-tricarboxylate + H2O (R04425, EC 4.2.1.99). Catalysed by aconitate hydratase A / 2-methylisocitrate dehydratase: acnA.
5) (2S,3R)-3-Hydroxybutane-1,2,3-tricarboxylate <=> Succinate. (2S,3R)-3-Hydroxybutane-1,2,3-tricarboxylate <=> Pyruvate + Succinate (R00409, EC 4.1.3.30). Catalysed by isocitrate/methylisocitrate lyase: aceA.
6) Succinate <=> Fumarate. Reaction R02164 (HFP51_08435, HFP51_08400, sdhC, sdhD), as in step 8 of reaction sequence 3.
7) Fumarate <=> (S)-Malate. Reaction R01082 (fumC), as in step 9 of reaction sequence 3.
8) (S)-Malate <=> Oxaloacetate. Reaction R00342 (mdh), as in step 10 of reaction sequence 3.

Reaction sequence 69
1) Sulfate <=> Adenylyl sulfate. ATP + Sulfate <=> Diphosphate + Adenylyl sulfate (R00529, EC 2.7.7.4). Catalysed by bifunctional enzyme CysN/CysC: cysN (HFP51_06670); sulfate adenylyltransferase subunit 2: cysD (HFP51_06675).
2) Adenylyl sulfate <=> 3'-Phosphoadenylyl sulfate. ATP + Adenylyl sulfate <=> ADP + 3'-Phosphoadenylyl sulfate (R00509, EC 2.7.1.25). Catalysed by bifunctional enzyme CysN/CysC: cysN.
3) 3'-Phosphoadenylyl sulfate <=> Sulfite. Thioredoxin + 3'-Phosphoadenylyl sulfate <=> Thioredoxin disulfide + Sulfite + Adenosine 3',5'-bisphosphate (R02021, EC 1.8.4.8). Catalysed by phosphoadenosine phosphosulfate reductase: HFP51_01195, HFP51_03140, HFP51_12805.
4) Sulfite <=> Hydrogen sulfide. Hydrogen sulfide + 3 NADP+ + 3 H2O <=> Sulfite + 3 NADPH + 3 H+ (R00858, EC 1.8.1.2). Catalysed by sulfite reductase (NADPH) hemoprotein beta-component: HFP51_03150.

Reaction sequence 70 (genes listed for only part of it)
1) D-Gluconic acid <=> 2-Dehydro-3-deoxy-D-gluconate. Reaction R01538.
2) 2-Dehydro-3-deoxy-D-gluconate <=> 2-Dehydro-3-deoxy-6-phospho-D-gluconate. ATP + 2-Dehydro-3-deoxy-D-gluconate <=> ADP + 2-Dehydro-3-deoxy-6-phospho-D-gluconate (R01541, EC 2.7.1.45). Catalysed by 2-dehydro-3-deoxygluconokinase: HFP51_00455.
3) 2-Dehydro-3-deoxy-6-phospho-D-gluconate <=> D-Glyceraldehyde 3-phosphate + Pyruvate (R05605, EC 4.1.2.14). Catalysed by 2-dehydro-3-deoxyphosphogluconate aldolase / (4S)-4-hydroxy-2-oxoglutarate aldolase: eda (HFP51_00450).
4) D-Glyceraldehyde 3-phosphate <=> 3-Phospho-D-glyceroyl phosphate. Reaction R01061 (gap), as in step 5 of reaction sequence 10.
5) 3-Phospho-D-glyceroyl phosphate <=> 3-Phospho-D-glycerate. Reaction R01512 (HFP51_05630), as in step 4 of reaction sequence 10.

Reaction sequence 71 (genes listed for only part of it)
1) AMP <=> IMP. Reaction R00181.
2) IMP <=> Inosine. IMP + H2O <=> Inosine + Orthophosphate (R01126, EC 3.1.3.5). Catalysed by 5'/3'-nucleotidase: surE (HFP51_02800).
3) From the substrate of step 1: AMP <=> Adenosine. AMP + H2O <=> Adenosine + Orthophosphate (R00183, EC 3.1.3.5). Catalysed by 5'/3'-nucleotidase: surE.
4) Adenosine <=> Inosine. Adenosine + H2O <=> Inosine + Ammonia (R01560, EC 3.5.4.4). Catalysed by purine-nucleoside/S-methyl-5'-thioadenosine phosphorylase / adenosine deaminase: pgeF (HFP51_12995).
5) Inosine <=> Hypoxanthine. Inosine + Orthophosphate <=> Hypoxanthine + alpha-D-Ribose 1-phosphate (R01863, EC 2.4.2.1). Catalysed by purine-nucleoside/S-methyl-5'-thioadenosine phosphorylase / adenosine deaminase: pgeF.
6) Hypoxanthine <=> Xanthine. Reaction R01768 or R01769.
7) Xanthine <=> Urate. Reaction R02103 or R02107.

Reaction sequence 72 (genes listed for only part of it)
1) L-Methionine <=> S-Adenosyl-L-methionine. Orthophosphate + Diphosphate + S-Adenosyl-L-methionine <=> ATP + L-Methionine + H2O (R00177, EC 2.5.1.6). Catalysed by S-adenosylmethionine synthetase: HFP51_08665.
2) S-Adenosyl-L-methionine <=> S-Adenosyl-L-homocysteine. S-Adenosyl-L-methionine + DNA cytosine <=> S-Adenosyl-L-homocysteine + 5-Methylcytosine in DNA (R04858, EC 2.1.1.37). Catalysed by DNA (cytosine-5)-methyltransferase 1: dcm (HFP51_00295), HFP51_07700.
3) S-Adenosyl-L-homocysteine <=> L-Homocysteine. S-Adenosyl-L-homocysteine + H2O <=> Adenosine + L-Homocysteine (R00192, EC 3.13.2.1). Catalysed by adenosylhomocysteinase: HFP51_04915.
4) L-Serine + L-Homocysteine <=> L-Cystathionine. Reaction R01290.

Reaction sequence 73 (genes listed for only part of it)
1) D-Ribulose 5-phosphate <=> D-Arabinose 5-phosphate. D-Arabinose 5-phosphate <=> D-Ribulose 5-phosphate (R01530, EC 5.3.1.13). Catalysed by arabinose-5-phosphate isomerase: HFP51_02005.
2) D-Arabinose 5-phosphate <=> 3-Deoxy-D-manno-octulosonate 8-phosphate. 3-Deoxy-D-manno-octulosonate 8-phosphate + Orthophosphate <=> Phosphoenolpyruvate + D-Arabinose 5-phosphate + H2O (R03254, EC 2.5.1.55). Catalysed by 2-dehydro-3-deoxyphosphooctonate aldolase (KDO 8-P synthase): kdsA (HFP51_02010).
3) 3-Deoxy-D-manno-octulosonate 8-phosphate <=> 3-Deoxy-D-manno-octulosonate. Reaction R03350.
4) 3-Deoxy-D-manno-octulosonate <=> CMP-3-deoxy-D-manno-octulosonate. CTP + 3-Deoxy-D-manno-octulosonate <=> Diphosphate + CMP-3-deoxy-D-manno-octulosonate (R03351, EC 2.7.7.38). Catalysed by 3-deoxy-manno-octulosonate cytidylyltransferase (CMP-KDO synthetase): kdsB (HFP51_02015).

Reaction sequence 74 (genes listed for only part of it)
1) Tetrahydrofolate <=> 5,10-Methylenetetrahydrofolate. 5,10-Methylenetetrahydrofolate + Glycine + H2O <=> Tetrahydrofolate + L-Serine (R00945, EC 2.1.2.1). Catalysed by glycine hydroxymethyltransferase: HFP51_05905.
2) 5,10-Methylenetetrahydrofolate <=> 5,10-Methenyltetrahydrofolate. 5,10-Methylenetetrahydrofolate + NADP+ <=> 5,10-Methenyltetrahydrofolate + NADPH (R01220, EC 1.5.1.5). Catalysed by methylenetetrahydrofolate dehydrogenase (NADP+) / methenyltetrahydrofolate cyclohydrolase: folD (HFP51_10635).
3) 5,10-Methenyltetrahydrofolate <=> 10-Formyltetrahydrofolate. 5,10-Methenyltetrahydrofolate + H2O <=> 10-Formyltetrahydrofolate + H+ (R01655, EC 3.5.4.9). Catalysed by methylenetetrahydrofolate dehydrogenase (NADP+) / methenyltetrahydrofolate cyclohydrolase: folD.
4) 10-Formyltetrahydrofolate <=> Tetrahydrofolate. Reaction R00943.

Reaction sequence 75 (genes listed for only part of it)
1) L-Valine <=> 3-Methyl-2-oxobutanoic acid. Reaction R01214 (HFP51_01690, HFP51_14190), as in step 5 of reaction sequence 6.
2) 3-Methyl-2-oxobutanoic acid <=> 2-Dehydropantoate. 5,10-Methylenetetrahydrofolate + 3-Methyl-2-oxobutanoic acid + H2O <=> Tetrahydrofolate + 2-Dehydropantoate (R01226, EC 2.1.2.11). Catalysed by 3-methyl-2-oxobutanoate hydroxymethyltransferase: panB (HFP51_14465).
3) 2-Dehydropantoate <=> (R)-Pantoate. Reaction R02472.
4) New starting compound: L-Aspartate <=> beta-Alanine. Reaction R00489.
5) (R)-Pantoate + beta-Alanine <=> Pantothenate. ATP + (R)-Pantoate + beta-Alanine <=> AMP + Diphosphate + Pantothenate (R02473, EC 6.3.2.1). Catalysed by pantoate--beta-alanine ligase: HFP51_09115.

Reaction sequence 76 (genes listed for only part of it)
1) Pyruvate <=> (R)-2-Methylmalate. Reaction R07399.
2) (R)-2-Methylmalate <=> 2-Methylmaleate. (R)-2-Methylmalate <=> 2-Methylmaleate + H2O (R03896, EC 4.2.1.35). Catalysed by 3-isopropylmalate/(R)-2-methylmalate dehydratase large subunit: leuC, HFP51_13245; 3-isopropylmalate/(R)-2-methylmalate dehydratase small subunit: leuD.
3) 2-Methylmaleate <=> D-erythro-3-Methylmalate. 2-Methylmaleate + H2O <=> D-erythro-3-Methylmalate (R03898, EC 4.2.1.35). Catalysed by 3-isopropylmalate/(R)-2-methylmalate dehydratase large subunit: leuC, HFP51_13245; 3-isopropylmalate/(R)-2-methylmalate dehydratase small subunit: leuD.
4) D-erythro-3-Methylmalate <=> 2-Oxobutanoate. 2-Oxobutanoate + CO2 + NADH + H+ <=> D-erythro-3-Methylmalate + NAD+ (R00994, EC 1.1.1.85). Catalysed by 3-isopropylmalate dehydrogenase: leuB.

Reaction sequence 77 (genes listed for only part of it)
1) L-Arginine <=> N2-Succinyl-L-arginine. Succinyl-CoA + L-Arginine <=> CoA + N2-Succinyl-L-arginine (R00832, EC 2.3.1.109). Catalysed by arginine N-succinyltransferase: HFP51_03620.
2) N2-Succinyl-L-arginine <=> N2-Succinyl-L-ornithine. N2-Succinyl-L-arginine + 2 H2O <=> N2-Succinyl-L-ornithine + CO2 + 2 Ammonia (R04189, EC 3.5.3.23). Catalysed by succinylarginine dihydrolase: HFP51_03615.
3) N2-Succinyl-L-ornithine <=> N-Succinyl-L-glutamate 5-semialdehyde. Reaction R04217.
4) N-Succinyl-L-glutamate 5-semialdehyde <=> N-Succinyl-L-glutamate. N-Succinyl-L-glutamate 5-semialdehyde + NAD+ + H2O <=> N-Succinyl-L-glutamate + NADH + H+ (R05049, EC 1.2.1.71). Catalysed by succinylglutamic semialdehyde dehydrogenase: astD (HFP51_03165).
5) N-Succinyl-L-glutamate <=> L-Glutamate. Reaction R00411.

Reaction sequence 78 (genes listed for only part of it)
1) 5-(2-Hydroxyethyl)-4-methylthiazole <=> 4-Methyl-5-(2-phosphooxyethyl)thiazole. Reaction R04448.
2) New starting compound: 4-Amino-5-hydroxymethyl-2-methylpyrimidine <=> 4-Amino-2-methyl-5-(phosphooxymethyl)pyrimidine. ATP + 4-Amino-5-hydroxymethyl-2-methylpyrimidine <=> ADP + 4-Amino-2-methyl-5-(phosphooxymethyl)pyrimidine (R03471, EC 2.7.1.49). Catalysed by hydroxymethylpyrimidine/phosphomethylpyrimidine kinase: thiD.
3) 4-Amino-2-methyl-5-(phosphooxymethyl)pyrimidine <=> 4-Amino-5-hydroxymethyl-2-methylpyrimidine diphosphate. Reaction R04509 (thiD), as in step 7 of reaction sequence 65.
4) 4-Amino-5-hydroxymethyl-2-methylpyrimidine diphosphate + 4-Methyl-5-(2-phosphooxyethyl)thiazole <=> Thiamin monophosphate. 4-Amino-5-hydroxymethyl-2-methylpyrimidine diphosphate + 4-Methyl-5-(2-phosphooxyethyl)thiazole <=> Diphosphate + Thiamin monophosphate (R03223, EC 2.5.1.3). Catalysed by thiamine-phosphate pyrophosphorylase: HFP51_05615, HFP51_11335.

Reaction sequence 79 (genes listed for only part of it)
1) Dimethylallyl diphosphate + Isopentenyl diphosphate <=> Geranyl diphosphate. Dimethylallyl diphosphate + Isopentenyl diphosphate <=> Diphosphate + Geranyl diphosphate (R01658, EC 2.5.1.1). Catalysed by farnesyl diphosphate synthase: HFP51_02130.
2) Geranyl diphosphate + Isopentenyl diphosphate <=> trans,trans-Farnesyl diphosphate. Geranyl diphosphate + Isopentenyl diphosphate <=> Diphosphate + trans,trans-Farnesyl diphosphate (R02003, EC 2.5.1.10). Catalysed by farnesyl diphosphate synthase: HFP51_02130.
3) trans,trans-Farnesyl diphosphate + Isopentenyl diphosphate <=> Geranylgeranyl diphosphate. Reaction R02061.

Reaction sequence 80 (genes listed for only part of it)
1) L-Arginine <=> Agmatine. Reaction R00566.
2) Agmatine <=> Putrescine. Reaction R01157.
3) New starting compound: S-Adenosyl-L-methionine <=> S-Adenosylmethioninamine. S-Adenosyl-L-methionine + H+ <=> S-Adenosylmethioninamine + CO2 (R00178, EC 4.1.1.50). Catalysed by S-adenosylmethionine decarboxylase: speD (HFP51_07485).
4) S-Adenosylmethioninamine + Putrescine <=> Spermidine. S-Adenosylmethioninamine + Putrescine <=> 5'-Methylthioadenosine + Spermidine (R01920, EC 2.5.1.16). Catalysed by spermidine synthase: HFP51_07490.

Reaction sequence 81 (genes listed for only part of it)
1) Putrescine <=> N-Acetylputrescine. Reaction R01156.
2) N-Acetylputrescine <=> N4-Acetylaminobutanal. N-Acetylputrescine + H2O + Oxygen <=> N4-Acetylaminobutanal + Ammonia + Hydrogen peroxide (R04025, EC 1.4.3.4). Catalysed by monoamine oxidase: HFP51_13205.
3) N4-Acetylaminobutanal <=> 4-Acetamidobutanoate. N4-Acetylaminobutanal + NAD+ + H2O <=> 4-Acetamidobutanoate + NADH + H+ (R05050, EC 1.2.1.3). Catalysed by aldehyde dehydrogenase (NAD+): HFP51_01500.
4) 4-Acetamidobutanoate <=> 4-Aminobutanoate. Reaction R01987.

Reaction sequence 82 (genes listed for only part of it)
1) Nitrate <=> Nitrite. Nitrite + Acceptor + H2O <=> Nitrate + Reduced acceptor (R00798, EC 1.7.99.-). Catalysed by nitrate reductase / nitrite oxidoreductase, alpha subunit: HFP51_10100; nitrate reductase / nitrite oxidoreductase, beta subunit: narH (HFP51_10105); nitrate reductase gamma subunit: narI (HFP51_10115). Alternatively: Nitrate + Hydroquinone <=> Nitrite + Quinone + H2O (R09497, EC 1.7.5.1). Catalysed by nitrate reductase / nitrite oxidoreductase, alpha subunit: HFP51_10100; nitrate reductase / nitrite oxidoreductase, beta subunit: narH; nitrate reductase gamma subunit: narI.
2) Nitrite <=> Ammonia. Reaction R00787 or R05712.

Reaction sequence 83
1) GMP <=> Guanosine. GMP + H2O <=> Guanosine + Orthophosphate (R01227, EC 3.1.3.5). Catalysed by 5'/3'-nucleotidase: surE.

The pathway described above: Metabolic pathways - Parasphingopyxis sp. CP4
KEGG pathway parp01100
